Sulfur metabolism - Acinetobacter baumannii MDR-ZJ06
KEGG pathway abz00920
Organism: Acinetobacter baumannii MDR-ZJ06 (Prokaryotes > Bacteria > other Gammaproteobacteria > Acinetobacter)
Genes are placed on KEGG's reference pathway by orthology. The organism may not use every step.
Class: Metabolism > Energy metabolism

Cysteine biosynthesis, serine => cysteine (module M00021, complete in this genome):
(1) L-Serine => O-Acetyl-L-serine. L-Serine + Acetyl-CoA <=> O-Acetyl-L-serine + CoA (R00586, EC 2.3.1.30). Catalysed by serine O-acetyltransferase: ABZJ_01608, cysE (ABZJ_01662).
(2) O-Acetyl-L-serine + Hydrogen sulfide => L-Cysteine. O-Acetyl-L-serine + Hydrogen sulfide <=> L-Cysteine + Acetate (R00897, EC 2.5.1.47). Catalysed by cysteine synthase: cysK (ABZJ_00200).

Assimilatory sulfate reduction, sulfate => H2S (module M00176, partly present):
(1) Sulfate <=> Adenylyl sulfate. ATP + Sulfate <=> Diphosphate + Adenylyl sulfate (R00529, EC 2.7.7.4). Catalysed by sulfate adenylyltransferase subunit 1: cysN (ABZJ_01106); sulfate adenylyltransferase subunit 2: cysD (ABZJ_01105).
(2) Adenylyl sulfate => 3'-Phosphoadenylyl sulfate. Reaction R00509. No gene is listed for this step.
(3) 3'-Phosphoadenylyl sulfate => Sulfite. Thioredoxin + 3'-Phosphoadenylyl sulfate <=> Thioredoxin disulfide + Sulfite + Adenosine 3',5'-bisphosphate (R02021, EC 1.8.4.8). Catalysed by phosphoadenosine phosphosulfate reductase: ABZJ_03208.
(4) Sulfite <=> Hydrogen sulfide. Hydrogen sulfide + 3 NADP+ + 3 H2O <=> Sulfite + 3 NADPH + 3 H+ (R00858, EC 1.8.1.2). Catalysed by sulfite reductase (NADPH) flavoprotein alpha-component: ABZJ_03234; sulfite reductase (NADPH) hemoprotein beta-component: ABZJ_03279.

Dimethylsulfoniopropionate (DMSP) degradation, demethylation pathway, DMSP => methanethiol (module M00990, partly present):
(1) S,S-Dimethyl-beta-propiothetin => 3-(Methylthio)propanoate. Reaction R10333. No gene is listed for this step.
(2) 3-(Methylthio)propanoate => 3-(Methylthio)propanoyl-CoA. ATP + 3-(Methylthio)propanoate + CoA <=> AMP + Diphosphate + 3-(Methylthio)propanoyl-CoA (R10820, EC 6.2.1.44). Catalysed by 3-(methylthio)propionyl---CoA ligase: ABZJ_02123, ABZJ_00628.
(3) 3-(Methylthio)propanoyl-CoA => 3-(Methylthio)acryloyl-CoA. 3-(Methylthio)propanoyl-CoA + Acceptor <=> 3-(Methylthio)acryloyl-CoA + Reduced acceptor (R11130, EC 1.3.99.41). Catalysed by 3-(methylsulfanyl)propanoyl-CoA dehydrogenase: ABZJ_03317, ABZJ_03494, ABZJ_03318.
(4) 3-(Methylthio)acryloyl-CoA => Methanethiol + Acetaldehyde. Reaction R10936. No gene is listed for this step.

Further reactions:
* 3'-Phosphoadenylyl sulfate => Adenylyl sulfate. 3'-Phosphoadenylyl sulfate + H2O <=> Adenylyl sulfate + Orthophosphate (R00508, EC 3.1.3.7). Catalysed by 3'(2'), 5'-bisphosphate nucleotidase: ABZJ_01805.
* O-Succinyl-L-homoserine + Hydrogen sulfide => Succinate + L-Homocysteine. O-Succinyl-L-homoserine + Hydrogen sulfide <=> L-Homocysteine + Succinate (R01288, EC 2.5.1.-). Catalysed by O-succinylhomoserine sulfhydrylase: ABZJ_01878.
* Hydrogen sulfide => Polysulfide. n Hydrogen sulfide + n Quinone <=> Polysulfide + n Hydroquinone (R10152, EC 1.8.5.4). Catalysed by sulfide:quinone oxidoreductase: ABZJ_01909.
* Thiosulfate => Sulfite. Thiosulfate + Cyanide ion <=> Sulfite + Thiocyanate (R01931, EC 2.8.1.1). Catalysed by thiosulfate/3-mercaptopyruvate sulfurtransferase: ABZJ_03771.
* L-Homoserine => O-Succinyl-L-homoserine. Succinyl-CoA + L-Homoserine <=> CoA + O-Succinyl-L-homoserine (R01777, EC 2.3.1.46). Catalysed by homoserine O-acetyltransferase/O-succinyltransferase: ABZJ_00513.
* Taurine => Sulfite. Taurine + 2-Oxoglutarate + Oxygen <=> Sulfite + Aminoacetaldehyde + Succinate + CO2 (R05320, EC 1.14.11.17). Catalysed by taurine dioxygenase: ABZJ_01645.
* Alkanesulfonate => Sulfite. Alkanesulfonate + Reduced FMN + Oxygen <=> Aldehyde + FMN + Sulfite + H2O (R07210, EC 1.14.14.5). Catalysed by FMN reductase: msuE (ABZJ_03692); alkanesulfonate monooxygenase: ssuD (ABZJ_00051).
* Dimethyl sulfone => Methanesulfonic acid. Dimethyl sulfone + 2 Reduced FMN + 2 Oxygen <=> Methanesulfonic acid + Formaldehyde + 2 FMN + 2 H2O (R10203, EC 1.14.14.35). Catalysed by dimethylsulfone monooxygenase: sfnG (ABZJ_03693).
* Methanesulfonic acid => Sulfite. Methanesulfonic acid + Reduced FMN + Oxygen <=> FMN + Sulfite + H2O + Formaldehyde (R10206, EC 1.14.14.34, 1.14.14.5). Catalysed by FMN reductase: msuE; alkanesulfonate monooxygenase: ssuD.

Other genes on the map:
* ABZJ_02990: sulfate ABC transporter substrate-binding protein [K02048]
* ABZJ_03590: sulfate ABC transporter substrate-binding protein [K23163]
* cysT (ABZJ_02992): sulfate ABC transporter permease subunit CysT [K02046]
* cysW (ABZJ_02994): sulfate ABC transporter permease subunit CysW [K02047]
* cysA (ABZJ_02995): sulfate ABC transporter ATP-binding protein [K02045; EC 7.3.2.3]
* tauA (ABZJ_01642): taurine ABC transporter substrate-binding protein [K15551]
* tauC (ABZJ_01644): taurine ABC transporter permease TauC [K15552]
* ABZJ_01643: ATP-binding cassette domain-containing protein [K10831; EC 7.6.2.7]
* ABZJ_00052: sulfonate ABC transporter substrate-binding protein [K15553]
* ABZJ_00053: sulfonate ABC transporter substrate-binding protein [K15553]
* ABZJ_02503: aliphatic sulfonate ABC transporter substrate-binding protein [K15553]
* ABZJ_01922: nitrate ABC transporter substrate-binding protein [K15553]
* ssuC (ABZJ_00050): aliphatic sulfonate ABC transporter permease SsuC [K15554]
* ABZJ_02504: ABC transporter permease [K15554]
* ABZJ_01923: ABC transporter permease [K15554]
* ABZJ_00049: ATP-binding cassette domain-containing protein [K15555; EC 7.6.2.14]
* ABZJ_01924: ABC transporter ATP-binding protein [K15555; EC 7.6.2.14]

Modules complete in this genome:
* Cysteine biosynthesis, serine => cysteine (M00021)
